Butanoate metabolism in Porphyromonas gingivalis ATCC 33277
Subsystem of 431947.7 (emmamglass/PATHGENN), a genome-scale metabolic model of Porphyromonas gingivalis ATCC 33277. It holds 5 reactions and 9 genes.
The model file names no subsystems; reactions are grouped by the subsystem or pathway that their identifiers have in BiGG, VMH, KEGG or MetaCyc, so a group may be only a fragment of its pathway.
The model names genes by KEGG entries, such as pgn:PGN_0727. These are probably homologs, not this organism's own genes.

1. Vinylacetyl-CoA delta3-delta2-isomerase (rxn02171_c), EC 5.3.3.3
   3-Butenoyl-CoA <-> Crotonyl-CoA  (cytosol)
   Genes: pgn:PGN_0727

2. Succinate-Semialdehyde:Nadp+ Oxidoreductase (Coa-Acylating) (rxn16140_c), EC 1.2.1.76
   NADPH + H+ + Succinyl-CoA <-> 4-Oxobutanoate + NADP + CoA  (cytosol)
   Genes: pgn:PGN_0723

3. 4-Hydroxybutanoate:NAD+ oxidoreductase (rxn38972_c), EC 1.1.1.61, 1.2.1.16
   NADH + H+ + 4-Oxobutanoate <-> NAD + 4-Hydroxybutanoate  (cytosol)
   Genes: pgi:PG_0689

4. RXN-8889 (rxn25216_c), EC 2.8.3.-
   4-Hydroxybutanoate + Acetyl-CoA <-> 4-Hydroxybutyryl-CoA + Acetate  (cytosol)
   Genes: pgn:PGN_1888 or pcag:NCTC12856_01248 or med:MELS_0437 or pgn:PGN_0725

5. Butanoyl-CoA:acetate CoA-transferase (rxn00875_c), EC 2.8.3.8
   Acetate + Butyryl-CoA <-> Butyrate + Acetyl-CoA  (cytosol)
   Genes: pgn:PGN_1171 or pgi:PG_1066

Genes: pgn:PGN_1888, pcag:NCTC12856_01248, med:MELS_0437, pgn:PGN_0725, pgn:PGN_0727, pgn:PGN_1171, pgi:PG_1066, pgn:PGN_0723, pgi:PG_0689